A KEGG organism pathway
Organism: Streptomyces noursei ATCC 11455 (Prokaryotes > Bacteria > Actinomycetota > Streptomyces)
Genes are placed on KEGG's reference pathway by orthology. The organism may not use every step.

## Reaction sequence 1 (genes listed for only part of it)
1. Toluene => Benzyl alcohol. Reaction R02550. No gene is listed for this step.
2. Benzyl alcohol => Benzaldehyde. Benzyl alcohol + NAD+ <=> Benzaldehyde + NADH + H+ (R01763, EC 1.1.1.90). Catalysed by aryl-alcohol dehydrogenase: geoA (SNOUR_39080).
3. Benzaldehyde => Benzoate. Benzaldehyde + NAD+ + H2O <=> Benzoate + NADH + H+ (R01419, EC 1.2.1.28). Catalysed by benzaldehyde dehydrogenase (NAD): SNOUR_11925.

## Further reactions
  3-Hydroxybenzaldehyde => 3-Hydroxybenzoate. 3-Hydroxybenzaldehyde + NAD+ + H2O <=> 3-Hydroxybenzoate + NADH + H+ (R07667, EC 1.2.1.28). Catalysed by benzaldehyde dehydrogenase (NAD): SNOUR_11925.
  4-Hydroxybenzaldehyde => 4-Hydroxybenzoate. 4-Hydroxybenzaldehyde + NAD+ + H2O <=> 4-Hydroxybenzoate + NADH + H+ (R01293, EC 1.2.1.28). Catalysed by benzaldehyde dehydrogenase (NAD): SNOUR_11925.
  3-Chloro-2-methyldienelactone => 3-Chloro-2-methylmaleylacetate. 3-Chloro-2-methyldienelactone + H2O <=> 3-Chloro-2-methylmaleylacetate (R09220, EC 3.1.1.45). Catalysed by carboxymethylenebutenolidase: SNOUR_03930.
  2-Chloro-5-methyl-cis-dienelactone => 2-Chloro-5-methylmaleylacetate. 2-Chloro-5-methyl-cis-dienelactone + H2O <=> 2-Chloro-5-methylmaleylacetate (R09222, EC 3.1.1.45). Catalysed by carboxymethylenebutenolidase: SNOUR_03930.

Name of this pathway: Toluene degradation - Streptomyces noursei ATCC 11455
KEGG pathway snr00623
Class: Metabolism > Xenobiotics biodegradation and metabolism
